Reactions with no subsystem in Komagataella phaffii GS115 (part 67 of 128)
Subsystem of modelPP_Inulinase (edkerk/pcSecYeastSpecies), a genome-scale metabolic model of Komagataella phaffii GS115. It holds 18092 reactions and 849 genes.

11851. PAS_chr2-1_0549_ERNG_FLIV_NG_Mns1p_complex ER demanosylation I (PAS_chr2-1_0549_ERNG_FLIV_NG_sec_Mns1p_complex)
   H2O + PAS_chr2-1_0549_M9 → D-Mannose + PAS_chr2-1_0549_M8  (endoplasmic reticulum)

11852. PAS_chr2-1_0549_M8_COPII_TransM_ERGL1B_sec_Sec12p_Sar1p_Sec23p_Sec24p_Bet1p_Bos1p_complex Pre budding complex forming for soluble proteins (PAS_chr2-1_0549_COPII_TransM_ERGL1B_sec_Sec12p_Sar1p_Sec23p_Sec24p_Bet1p_Bos1p_complex)
   H2O + GTP + PAS_chr2-1_0549_M8 → Phosphate + H+ + GDP + PAS_chr2-1_0549_M8_COP_coated  (endoplasmic reticulum)

11853. PAS_chr2-1_0549_M8_COPII_TransM_ERGL1B_sec_Sec12p_Sar1p_Shl23p_Lst1p_Bet1p_Bos1p_complex Pre budding complex forming for soluble proteins (PAS_chr2-1_0549_COPII_TransM_ERGL1B_sec_Sec12p_Sar1p_Shl23p_Lst1p_Bet1p_Bos1p_complex)
   H2O + GTP + PAS_chr2-1_0549_M8 → Phosphate + H+ + GDP + PAS_chr2-1_0549_M8_COP_coated  (endoplasmic reticulum)

11854. PAS chr2-1 0549 M9 ERAD misfold sec Kar2p complex (PAS_chr2-1_0549_misfold_ERAD_sec_Kar2p_complex)
   14 ATP + 14 H2O + PAS_chr2-1_0549_M9 → 14 ADP + 14 Phosphate + 14 H+ + PAS_chr2-1_0549_M9_misf  (endoplasmic reticulum)

11855. PAS chr2-1 0549 M9 ERAD2B (PAS_chr2-1_0549_ERAD2B)
   PAS_chr2-1_0549_M9_misf → PAS_chr2-1_0549_M9_misf_G1  (endoplasmic reticulum)

11856. PAS_chr2-1_0549_M9_ER demanosylation_s_ERAD3A_sec_Mns1p_complex (PAS_chr2-1_0549_ERAD3A_sec_Mns1p_complex)
   H2O + PAS_chr2-1_0549_M9_misf_G1 → D-Mannose + PAS_chr2-1_0549_M9_misf_G2  (endoplasmic reticulum)

11857. PAS_chr2-1_0549_M9_ERNG_FL_NG_Htm1p_Pdi1P complex ER demanosylation (PAS_chr2-1_0549_ERAD4A_sec_Mnl1p_Pdi1p_complex)
   H2O + PAS_chr2-1_0549_M9_misf_G2 → D-Mannose + PAS_chr2-1_0549_M9_misf_G3  (endoplasmic reticulum)

11858. PAS chr2-1 0549 M9 GPImisfoldII (PAS_chr2-1_0549_ERAD5B)
   PAS_chr2-1_0549_M9_misf_G3 → PAS_chr2-1_0549_M9_misf_G4  (endoplasmic reticulum)

11859. PAS chr2-1 0549 M9 sec Ubc6p Ubc7p Hrd1p Hrd3p Der1p complex (PAS_chr2-1_0549_ERADM_sec_Ubc6p_Ubc7p_Hrd1p_Hrd3p_Der1p_complex)
   PAS_chr2-1_0549_M9_misf_G4 → PAS_chr2-1_0549_M9_misf_G5  (endoplasmic reticulum)

11860. PAS chr2-1 0549 M9 ERADM2 sec Ubc6p Ubc7p Doa10p complex (PAS_chr2-1_0549_ERADM2_sec_Ubc6p_Ubc7p_Doa10p_complex)
   PAS_chr2-1_0549_M9_misf_G4 → PAS_chr2-1_0549_M9_misf_G5  (endoplasmic reticulum)

11861. PAS chr2-1 0549 M9 cycle accumulation (PAS_chr2-1_0549_cycle_accumulation)
   PAS_chr2-1_0549_M9_misf → PAS_chr2-1_0549_M9_misf2  (endoplasmic reticulum)

11862. PAS chr2-1 0549 M9 cycle accumulation sec acc kar2p complex (PAS_chr2-1_0549_cycle_accumulation_sec_acc_Kar2p_complex)
   140 ATP + 140 H2O + PAS_chr2-1_0549_M9_misf2 → 140 ADP + 140 Phosphate + 140 H+ + PAS_chr2-1_0549_M9_misfolding_acc  (endoplasmic reticulum)

11863. PAS_chr2-1_0557 folding into c (PAS_chr2-1_0557_folding_c)
   PAS_chr2-1_0557_peptide → PAS_chr2-1_0557_folding  (cytoplasm)

11864. PAS_chr2-1_0557 Misfolding (PAS_chr2-1_0557_misfold_c)
   PAS_chr2-1_0557_folding → PAS_chr2-1_0557_misfolding  (cytoplasm)

11865. PAS_chr2-1_0557 Misfolding (PAS_chr2-1_0557_degradation_misfolding_c)
   PAS_chr2-1_0557_misfolding → PAS_chr2-1_0557_subunit  (cytoplasm)

11866. r_PAS_chr2-1_0557_subunit_degradation
   3142 H2O + 3142 ATP + PAS_chr2-1_0557_subunit → 3142 H+ + 3142 Phosphate + 112 L-Glutamine + 162 L-Glutamate + 3142 ADP + 65 L-Methionine + 183 L-Serine + 170 L-Alanine + 123 L-Aspartate + 94 Glycine + 119 L-Asparagine + 133 L-Arginine + 37 L-Tryptophan + 80 L-Phenylalanine + 136 L-Lysine + 89 L-Tyrosine + 118 L-Threonine + 28 L-Cysteine + 305 L-Leucine + 58 L-Histidine + 137 L-Valine + 97 L-Proline + 172 L-Isoleucine  (cytoplasm)

11867. PAS_chr2-1_0573 folding into c (PAS_chr2-1_0573_folding_c)
   PAS_chr2-1_0573_peptide → PAS_chr2-1_0573_folding  (cytoplasm)

11868. PAS_chr2-1_0573 Misfolding (PAS_chr2-1_0573_misfold_c)
   PAS_chr2-1_0573_folding → PAS_chr2-1_0573_misfolding  (cytoplasm)

11869. PAS_chr2-1_0573 Misfolding (PAS_chr2-1_0573_degradation_misfolding_c)
   PAS_chr2-1_0573_misfolding → PAS_chr2-1_0573_subunit  (cytoplasm)

11870. r_PAS_chr2-1_0573_subunit_degradation
   365 H2O + 365 ATP + PAS_chr2-1_0573_subunit → 365 H+ + 365 Phosphate + 16 L-Glutamine + 21 L-Glutamate + 365 ADP + 5 L-Methionine + 13 L-Serine + 15 L-Alanine + 16 L-Aspartate + 22 Glycine + 17 L-Asparagine + 15 L-Arginine + 8 L-Tryptophan + 9 L-Phenylalanine + 18 L-Lysine + 10 L-Tyrosine + 10 L-Threonine + 2 L-Cysteine + 24 L-Leucine + 8 L-Histidine + 21 L-Valine + 15 L-Proline + 17 L-Isoleucine  (cytoplasm)

11871. PAS_chr2-1_0577 folding into c (PAS_chr2-1_0577_folding_c)
   PAS_chr2-1_0577_peptide → PAS_chr2-1_0577_folding  (cytoplasm)

11872. PAS_chr2-1_0577 Misfolding (PAS_chr2-1_0577_misfold_c)
   PAS_chr2-1_0577_folding → PAS_chr2-1_0577_misfolding  (cytoplasm)

11873. PAS_chr2-1_0577 Misfolding (PAS_chr2-1_0577_degradation_misfolding_c)
   PAS_chr2-1_0577_misfolding → PAS_chr2-1_0577_subunit  (cytoplasm)

11874. r_PAS_chr2-1_0577_subunit_degradation
   388 H2O + 388 ATP + PAS_chr2-1_0577_subunit → 388 H+ + 388 Phosphate + 13 L-Glutamine + 27 L-Glutamate + 388 ADP + 10 L-Methionine + 15 L-Serine + 21 L-Alanine + 21 L-Aspartate + 19 Glycine + 6 L-Asparagine + 10 L-Arginine + 2 L-Tryptophan + 13 L-Phenylalanine + 22 L-Lysine + 15 L-Tyrosine + 17 L-Threonine + 4 L-Cysteine + 34 L-Leucine + 5 L-Histidine + 19 L-Valine + 11 L-Proline + 16 L-Isoleucine  (cytoplasm)

11875. PAS_chr2-1_0580 signal peptide recognition (PAS_chr2-1_0580_co_translation_TC_sec_SRPC_complex)
   PAS_chr2-1_0580_peptide → PAS_chr2-1_0580_translocate_1  (cytoplasm)

11876. PAS_chr2-1_0580 signal peptide recognition (PAS_chr2-1_0580_co_translation_TC_sec_SRC_complex)
   PAS_chr2-1_0580_translocate_1 → PAS_chr2-1_0580_translocate_2  (cytoplasm)

11877. Biding of PAS_chr2-1_0580-SRPC-SRC to the translocator SEC61C SRCPC and SRC dissociation (PAS_chr2-1_0580_co_translation_TC_sec_SEC61C_complex)
   2 H2O + 2 GTP + PAS_chr2-1_0580_translocate_2 → H+ + 2 Phosphate + 2 GDP + PAS_chr2-1_0580_translocate_3  (cytoplasm)

11878. Biding of PAS_chr2-1_0580-SRPC-SRC to the translocator SEC61C alternative SRCPC and SRC dissociation (PAS_chr2-1_0580_co_translation_TC_sec_SSH1C_complex)
   2 H2O + 2 GTP + PAS_chr2-1_0580_translocate_2 → H+ + 2 Phosphate + 2 GDP + PAS_chr2-1_0580_translocate_3  (cytoplasm)

11879. PAS_chr2-1_0580_ERNG_NG_OSTC_complex ER N-glycosylation (PAS_chr2-1_0580_ERNG_NG_sec_OSTC_complex)
   2 (Glc)3(GlcNAc)2(Man)9(PP-Dol)1 + PAS_chr2-1_0580 → 2 Dolichyl phosphate + PAS_chr2-1_0580_G3M9  (endoplasmic reticulum)

11880. PAS_chr2-1_0580_ERNG_FLI_NG_Cwh41p_complex ER Glycan trimming I (PAS_chr2-1_0580_ERNG_FLI_NG_sec_Cwh41p_complex)
   2 H2O + PAS_chr2-1_0580_G3M9 → 2 D-Glucose + PAS_chr2-1_0580_G2M9  (endoplasmic reticulum)

11881. PAS_chr2-1_0580_ERNG_FLII_NG_Rot2p_complex ER Glycan trimming II (PAS_chr2-1_0580_ERNG_FLII_NG_sec_Rot2p_complex)
   2 H2O + PAS_chr2-1_0580_G2M9 → 2 D-Glucose + PAS_chr2-1_0580_G1M9  (endoplasmic reticulum)

11882. PAS_chr2-1_0580_ERNG_FLIII_NG_Rot2p_complex ER Glycan trimming III (PAS_chr2-1_0580_ERNG_FLIII_NG_sec_Rot2p_complex)
   2 H2O + PAS_chr2-1_0580_G1M9 → 2 D-Glucose + PAS_chr2-1_0580_M9  (endoplasmic reticulum)

11883. PAS_chr2-1_0580_ERNG_FLIV_NG_Mns1p_complex ER demanosylation I (PAS_chr2-1_0580_ERNG_FLIV_NG_sec_Mns1p_complex)
   2 H2O + PAS_chr2-1_0580_M9 → 2 D-Mannose + PAS_chr2-1_0580_M8  (endoplasmic reticulum)

11884. PAS_chr2-1_0580_M8_s_COPII_normal_ERGL1A_sec_Sec12p_Sar1p_Sec23p_Sec24p_Erv29p_Bet1p_Bos1p_complex Pre budding complex forming for soluble proteins (PAS_chr2-1_0580_COPII_normal_ERGL1A_sec_Sec12p_Sar1p_Sec23p_Sec24p_Erv29p_Bet1p_Bos1p_complex)
   H2O + GTP + PAS_chr2-1_0580_M8 → Phosphate + H+ + GDP + PAS_chr2-1_0580_M8_COP_coated  (endoplasmic reticulum)

11885. PAS_chr2-1_0580_M8_s_COPII_normal_ERGL1A_sec_Sec12p_Sar1p_Shl23p_Lst1p_Erv29p_Bet1p_Bos1p_complex Pre budding complex forming for soluble proteins (PAS_chr2-1_0580_COPII_normal_ERGL1A_sec_Sec12p_Sar1p_Shl23p_Lst1p_Erv29p_Bet1p_Bos1p_complex)
   H2O + GTP + PAS_chr2-1_0580_M8 → Phosphate + H+ + GDP + PAS_chr2-1_0580_M8_COP_coated  (endoplasmic reticulum)

11886. PAS chr2-1 0580 M9 ERAD misfold sec Kar2p complex (PAS_chr2-1_0580_misfold_ERAD_sec_Kar2p_complex)
   11 ATP + 11 H2O + PAS_chr2-1_0580_M9 → 11 ADP + 11 Phosphate + 11 H+ + PAS_chr2-1_0580_M9_misf  (endoplasmic reticulum)

11887. PAS chr2-1 0580 M9 ERAD2B (PAS_chr2-1_0580_ERAD2B)
   PAS_chr2-1_0580_M9_misf → PAS_chr2-1_0580_M9_misf_G1  (endoplasmic reticulum)

11888. PAS_chr2-1_0580_M9_ER demanosylation_s_ERAD3A_sec_Mns1p_complex (PAS_chr2-1_0580_ERAD3A_sec_Mns1p_complex)
   2 H2O + PAS_chr2-1_0580_M9_misf_G1 → 2 D-Mannose + PAS_chr2-1_0580_M9_misf_G2  (endoplasmic reticulum)

11889. PAS_chr2-1_0580_M9_ERNG_FL_NG_Htm1p_Pdi1P complex ER demanosylation (PAS_chr2-1_0580_ERAD4A_sec_Mnl1p_Pdi1p_complex)
   2 H2O + PAS_chr2-1_0580_M9_misf_G2 → 2 D-Mannose + PAS_chr2-1_0580_M9_misf_G3  (endoplasmic reticulum)

11890. PAS chr2-1 0580 M9 GPImisfoldII (PAS_chr2-1_0580_ERAD5B)
   PAS_chr2-1_0580_M9_misf_G3 → PAS_chr2-1_0580_M9_misf_G4  (endoplasmic reticulum)

11891. PAS_chr2-1_0580_M9_Survaliancecplx formation of misfoled protein_Yos9p_Hrd3p_Hrd1p_Usa1p_Der1p (PAS_chr2-1_0580_ERADL_sec_Ubc6p_Ubc7p_Yos9p_Hrd1p_Hrd3p_Der1p_Usa1p_complex)
   PAS_chr2-1_0580_M9_misf_G4 → PAS_chr2-1_0580_M9_misf_G5  (endoplasmic reticulum)

11892. PAS chr2-1 0580 M9 cycle accumulation (PAS_chr2-1_0580_cycle_accumulation)
   PAS_chr2-1_0580_M9_misf → PAS_chr2-1_0580_M9_misf2  (endoplasmic reticulum)

11893. PAS chr2-1 0580 M9 cycle accumulation sec acc kar2p complex (PAS_chr2-1_0580_cycle_accumulation_sec_acc_Kar2p_complex)
   110 ATP + 110 H2O + PAS_chr2-1_0580_M9_misf2 → 110 ADP + 110 Phosphate + 110 H+ + PAS_chr2-1_0580_M9_misfolding_acc  (endoplasmic reticulum)

11894. PAS_chr2-1_0593 folding into c (PAS_chr2-1_0593_folding_c)
   PAS_chr2-1_0593_peptide → PAS_chr2-1_0593_folding  (cytoplasm)

11895. PAS_chr2-1_0593 Misfolding (PAS_chr2-1_0593_misfold_c)
   PAS_chr2-1_0593_folding → PAS_chr2-1_0593_misfolding  (cytoplasm)

11896. PAS_chr2-1_0593 Misfolding (PAS_chr2-1_0593_degradation_misfolding_c)
   PAS_chr2-1_0593_misfolding → PAS_chr2-1_0593_subunit  (cytoplasm)

11897. r_PAS_chr2-1_0593_subunit_degradation
   468 H2O + 468 ATP + PAS_chr2-1_0593_subunit → 468 H+ + 468 Phosphate + 15 L-Glutamine + 20 L-Glutamate + 468 ADP + 7 L-Methionine + 20 L-Serine + 25 L-Alanine + 21 L-Aspartate + 18 Glycine + 16 L-Asparagine + 5 L-Arginine + 3 L-Tryptophan + 19 L-Phenylalanine + 31 L-Lysine + 9 L-Tyrosine + 26 L-Threonine + 4 L-Cysteine + 36 L-Leucine + 13 L-Histidine + 27 L-Valine + 23 L-Proline + 23 L-Isoleucine  (cytoplasm)

11898. PAS_chr2-1_0612 folding into c (PAS_chr2-1_0612_folding_c)
   PAS_chr2-1_0612_peptide → PAS_chr2-1_0612_folding  (cytoplasm)

11899. PAS_chr2-1_0612 Misfolding (PAS_chr2-1_0612_misfold_c)
   PAS_chr2-1_0612_folding → PAS_chr2-1_0612_misfolding  (cytoplasm)

11900. PAS_chr2-1_0612 Misfolding (PAS_chr2-1_0612_degradation_misfolding_c)
   PAS_chr2-1_0612_misfolding → PAS_chr2-1_0612_subunit  (cytoplasm)

11901. r_PAS_chr2-1_0612_subunit_degradation
   79 H2O + 79 ATP + PAS_chr2-1_0612_subunit → 79 H+ + 79 Phosphate + 2 L-Glutamine + 3 L-Glutamate + 79 ADP + 2 L-Methionine + 8 L-Serine + 6 L-Alanine + 3 L-Aspartate + 4 Glycine + 2 L-Asparagine + 5 L-Arginine + L-Tryptophan + 2 L-Phenylalanine + 7 L-Lysine + L-Tyrosine + 3 L-Threonine + 4 L-Leucine + 4 L-Valine + 5 L-Isoleucine  (cytoplasm)

11902. PAS_chr2-1_0615 folding into c (PAS_chr2-1_0615_folding_c)
   PAS_chr2-1_0615_peptide → PAS_chr2-1_0615_folding  (cytoplasm)

11903. PAS_chr2-1_0615 Misfolding (PAS_chr2-1_0615_misfold_c)
   PAS_chr2-1_0615_folding → PAS_chr2-1_0615_misfolding  (cytoplasm)

11904. PAS_chr2-1_0615 Misfolding (PAS_chr2-1_0615_degradation_misfolding_c)
   PAS_chr2-1_0615_misfolding → PAS_chr2-1_0615_subunit  (cytoplasm)

11905. r_PAS_chr2-1_0615_subunit_degradation
   426 H2O + 426 ATP + PAS_chr2-1_0615_subunit → 426 H+ + 426 Phosphate + 17 L-Glutamine + 15 L-Glutamate + 426 ADP + 10 L-Methionine + 18 L-Serine + 21 L-Alanine + 16 L-Aspartate + 17 Glycine + 25 L-Asparagine + 18 L-Arginine + 2 L-Tryptophan + 17 L-Phenylalanine + 29 L-Lysine + 6 L-Tyrosine + 13 L-Threonine + 3 L-Cysteine + 32 L-Leucine + 4 L-Histidine + 25 L-Valine + 19 L-Proline + 22 L-Isoleucine  (cytoplasm)

11906. PAS_chr2-1_0626 folding into c (PAS_chr2-1_0626_folding_c)
   PAS_chr2-1_0626_peptide → PAS_chr2-1_0626_folding  (cytoplasm)

11907. PAS_chr2-1_0626 Misfolding (PAS_chr2-1_0626_misfold_c)
   PAS_chr2-1_0626_folding → PAS_chr2-1_0626_misfolding  (cytoplasm)

11908. PAS_chr2-1_0626 Misfolding (PAS_chr2-1_0626_degradation_misfolding_c)
   PAS_chr2-1_0626_misfolding → PAS_chr2-1_0626_subunit  (cytoplasm)

11909. r_PAS_chr2-1_0626_subunit_degradation
   904 H2O + 904 ATP + PAS_chr2-1_0626_subunit → 904 H+ + 904 Phosphate + 26 L-Glutamine + 45 L-Glutamate + 904 ADP + 15 L-Methionine + 55 L-Serine + 42 L-Alanine + 45 L-Aspartate + 47 Glycine + 30 L-Asparagine + 31 L-Arginine + 3 L-Tryptophan + 31 L-Phenylalanine + 46 L-Lysine + 17 L-Tyrosine + 35 L-Threonine + 11 L-Cysteine + 66 L-Leucine + 21 L-Histidine + 52 L-Valine + 27 L-Proline + 52 L-Isoleucine  (cytoplasm)

11910. PAS_chr2-1_0628 folding into c (PAS_chr2-1_0628_folding_c)
   PAS_chr2-1_0628_peptide → PAS_chr2-1_0628_folding  (cytoplasm)

11911. PAS_chr2-1_0628 Misfolding (PAS_chr2-1_0628_misfold_c)
   PAS_chr2-1_0628_folding → PAS_chr2-1_0628_misfolding  (cytoplasm)

11912. PAS_chr2-1_0628 Misfolding (PAS_chr2-1_0628_degradation_misfolding_c)
   PAS_chr2-1_0628_misfolding → PAS_chr2-1_0628_subunit  (cytoplasm)

11913. r_PAS_chr2-1_0628_subunit_degradation
   445 H2O + 445 ATP + PAS_chr2-1_0628_subunit → 445 H+ + 445 Phosphate + 16 L-Glutamine + 12 L-Glutamate + 445 ADP + 6 L-Methionine + 29 L-Serine + 19 L-Alanine + 23 L-Aspartate + 20 Glycine + 17 L-Asparagine + 14 L-Arginine + 3 L-Tryptophan + 16 L-Phenylalanine + 20 L-Lysine + 21 L-Tyrosine + 20 L-Threonine + 3 L-Cysteine + 37 L-Leucine + 4 L-Histidine + 27 L-Valine + 11 L-Proline + 26 L-Isoleucine  (cytoplasm)

11914. PAS_chr2-1_0637 folding into c (PAS_chr2-1_0637_folding_c)
   PAS_chr2-1_0637_peptide → PAS_chr2-1_0637_folding  (cytoplasm)

11915. PAS_chr2-1_0637 Misfolding (PAS_chr2-1_0637_misfold_c)
   PAS_chr2-1_0637_folding → PAS_chr2-1_0637_misfolding  (cytoplasm)

11916. PAS_chr2-1_0637 Misfolding (PAS_chr2-1_0637_degradation_misfolding_c)
   PAS_chr2-1_0637_misfolding → PAS_chr2-1_0637_subunit  (cytoplasm)

11917. r_PAS_chr2-1_0637_subunit_degradation
   486 H2O + 486 ATP + PAS_chr2-1_0637_subunit → 486 H+ + 486 Phosphate + 19 L-Glutamine + 25 L-Glutamate + 486 ADP + 8 L-Methionine + 27 L-Serine + 28 L-Alanine + 18 L-Aspartate + 34 Glycine + 18 L-Asparagine + 22 L-Arginine + 14 L-Phenylalanine + 19 L-Lysine + 9 L-Tyrosine + 25 L-Threonine + 5 L-Cysteine + 19 L-Leucine + 6 L-Histidine + 33 L-Valine + 23 L-Proline + 23 L-Isoleucine  (cytoplasm)

11918. PAS_chr2-1_0652 folding into c (PAS_chr2-1_0652_folding_c)
   PAS_chr2-1_0652_peptide → PAS_chr2-1_0652_folding  (cytoplasm)

11919. PAS_chr2-1_0652 Misfolding (PAS_chr2-1_0652_misfold_c)
   PAS_chr2-1_0652_folding → PAS_chr2-1_0652_misfolding  (cytoplasm)

11920. PAS_chr2-1_0652 Misfolding (PAS_chr2-1_0652_degradation_misfolding_c)
   PAS_chr2-1_0652_misfolding → PAS_chr2-1_0652_subunit  (cytoplasm)

11921. r_PAS_chr2-1_0652_subunit_degradation
   1150 H2O + 1150 ATP + PAS_chr2-1_0652_subunit → 1150 H+ + 1150 Phosphate + 31 L-Glutamine + 53 L-Glutamate + 1150 ADP + 12 L-Methionine + 74 L-Serine + 54 L-Alanine + 58 L-Aspartate + 38 Glycine + 49 L-Asparagine + 28 L-Arginine + 16 L-Tryptophan + 48 L-Phenylalanine + 58 L-Lysine + 29 L-Tyrosine + 64 L-Threonine + 8 L-Cysteine + 95 L-Leucine + 13 L-Histidine + 73 L-Valine + 30 L-Proline + 55 L-Isoleucine  (cytoplasm)

11922. PAS_chr2-1_0657 folding into c (PAS_chr2-1_0657_folding_c)
   PAS_chr2-1_0657_peptide → PAS_chr2-1_0657_folding  (cytoplasm)

11923. PAS_chr2-1_0657 Misfolding (PAS_chr2-1_0657_misfold_c)
   PAS_chr2-1_0657_folding → PAS_chr2-1_0657_misfolding  (cytoplasm)

11924. PAS_chr2-1_0657 Misfolding (PAS_chr2-1_0657_degradation_misfolding_c)
   PAS_chr2-1_0657_misfolding → PAS_chr2-1_0657_subunit  (cytoplasm)

11925. r_PAS_chr2-1_0657_subunit_degradation
   609 H2O + 609 ATP + PAS_chr2-1_0657_subunit → 609 H+ + 609 Phosphate + 18 L-Glutamine + 30 L-Glutamate + 609 ADP + 9 L-Methionine + 39 L-Serine + 41 L-Alanine + 21 L-Aspartate + 33 Glycine + 28 L-Asparagine + 15 L-Arginine + 3 L-Tryptophan + 13 L-Phenylalanine + 28 L-Lysine + 14 L-Tyrosine + 26 L-Threonine + 3 L-Cysteine + 49 L-Leucine + 11 L-Histidine + 35 L-Valine + 18 L-Proline + 36 L-Isoleucine  (cytoplasm)

11926. PAS_chr2-1_0659_Post_translation_PSTA_sec_RAC_complex
   PAS_chr2-1_0659_peptide → PAS_chr2-1_0659_translocate_1  (cytoplasm)

11927. PAS_chr2-1_0659_Post_translation_PSTA_sec_Ssa1_Ydj1_Snl1_complex
   H2O + ATP + PAS_chr2-1_0659_translocate_1 → H+ + Phosphate + ADP + PAS_chr2-1_0659_translocate_2  (cytoplasm)

11928. PAS_chr2-1_0659_Post_translation_PSTA_sec_SEC61SEC63C_complex
   PAS_chr2-1_0659_translocate_2 → PAS_chr2-1_0659_translocate_3  (cytoplasm)

11929. PAS_chr2-1_0659_ERNG_NG_OSTC_complex ER N-glycosylation (PAS_chr2-1_0659_ERNG_NG_sec_OSTC_complex)
   (Glc)3(GlcNAc)2(Man)9(PP-Dol)1 + PAS_chr2-1_0659 → Dolichyl phosphate + PAS_chr2-1_0659_G3M9  (endoplasmic reticulum)

11930. PAS_chr2-1_0659_ERNG_FLI_NG_Cwh41p_complex ER Glycan trimming I (PAS_chr2-1_0659_ERNG_FLI_NG_sec_Cwh41p_complex)
   H2O + PAS_chr2-1_0659_G3M9 → D-Glucose + PAS_chr2-1_0659_G2M9  (endoplasmic reticulum)

11931. PAS_chr2-1_0659_ERNG_FLII_NG_Rot2p_complex ER Glycan trimming II (PAS_chr2-1_0659_ERNG_FLII_NG_sec_Rot2p_complex)
   H2O + PAS_chr2-1_0659_G2M9 → D-Glucose + PAS_chr2-1_0659_G1M9  (endoplasmic reticulum)

11932. PAS_chr2-1_0659_ERNG_FLIII_NG_Rot2p_complex ER Glycan trimming III (PAS_chr2-1_0659_ERNG_FLIII_NG_sec_Rot2p_complex)
   H2O + PAS_chr2-1_0659_G1M9 → D-Glucose + PAS_chr2-1_0659_M9  (endoplasmic reticulum)

11933. PAS_chr2-1_0659_ERNG_FLIV_NG_Mns1p_complex ER demanosylation I (PAS_chr2-1_0659_ERNG_FLIV_NG_sec_Mns1p_complex)
   H2O + PAS_chr2-1_0659_M9 → D-Mannose + PAS_chr2-1_0659_M8  (endoplasmic reticulum)

11934. PAS_chr2-1_0659_M8_COPII_TransM_ERGL1B_sec_Sec12p_Sar1p_Sec23p_Sec24p_Bet1p_Bos1p_complex Pre budding complex forming for soluble proteins (PAS_chr2-1_0659_COPII_TransM_ERGL1B_sec_Sec12p_Sar1p_Sec23p_Sec24p_Bet1p_Bos1p_complex)
   H2O + GTP + PAS_chr2-1_0659_M8 → Phosphate + H+ + GDP + PAS_chr2-1_0659_M8_COP_coated  (endoplasmic reticulum)

11935. PAS_chr2-1_0659_M8_COPII_TransM_ERGL1B_sec_Sec12p_Sar1p_Shl23p_Lst1p_Bet1p_Bos1p_complex Pre budding complex forming for soluble proteins (PAS_chr2-1_0659_COPII_TransM_ERGL1B_sec_Sec12p_Sar1p_Shl23p_Lst1p_Bet1p_Bos1p_complex)
   H2O + GTP + PAS_chr2-1_0659_M8 → Phosphate + H+ + GDP + PAS_chr2-1_0659_M8_COP_coated  (endoplasmic reticulum)

11936. PAS chr2-1 0659 M9 ERAD misfold sec Kar2p complex (PAS_chr2-1_0659_misfold_ERAD_sec_Kar2p_complex)
   14 ATP + 14 H2O + PAS_chr2-1_0659_M9 → 14 ADP + 14 Phosphate + 14 H+ + PAS_chr2-1_0659_M9_misf  (endoplasmic reticulum)

11937. PAS chr2-1 0659 M9 ERAD2B (PAS_chr2-1_0659_ERAD2B)
   PAS_chr2-1_0659_M9_misf → PAS_chr2-1_0659_M9_misf_G1  (endoplasmic reticulum)

11938. PAS_chr2-1_0659_M9_ER demanosylation_s_ERAD3A_sec_Mns1p_complex (PAS_chr2-1_0659_ERAD3A_sec_Mns1p_complex)
   H2O + PAS_chr2-1_0659_M9_misf_G1 → D-Mannose + PAS_chr2-1_0659_M9_misf_G2  (endoplasmic reticulum)

11939. PAS_chr2-1_0659_M9_ERNG_FL_NG_Htm1p_Pdi1P complex ER demanosylation (PAS_chr2-1_0659_ERAD4A_sec_Mnl1p_Pdi1p_complex)
   H2O + PAS_chr2-1_0659_M9_misf_G2 → D-Mannose + PAS_chr2-1_0659_M9_misf_G3  (endoplasmic reticulum)

11940. PAS chr2-1 0659 M9 GPImisfoldII (PAS_chr2-1_0659_ERAD5B)
   PAS_chr2-1_0659_M9_misf_G3 → PAS_chr2-1_0659_M9_misf_G4  (endoplasmic reticulum)

11941. PAS chr2-1 0659 M9 sec Ubc6p Ubc7p Hrd1p Hrd3p Der1p complex (PAS_chr2-1_0659_ERADM_sec_Ubc6p_Ubc7p_Hrd1p_Hrd3p_Der1p_complex)
   PAS_chr2-1_0659_M9_misf_G4 → PAS_chr2-1_0659_M9_misf_G5  (endoplasmic reticulum)

11942. PAS chr2-1 0659 M9 ERADM2 sec Ubc6p Ubc7p Doa10p complex (PAS_chr2-1_0659_ERADM2_sec_Ubc6p_Ubc7p_Doa10p_complex)
   PAS_chr2-1_0659_M9_misf_G4 → PAS_chr2-1_0659_M9_misf_G5  (endoplasmic reticulum)

11943. PAS chr2-1 0659 M9 cycle accumulation (PAS_chr2-1_0659_cycle_accumulation)
   PAS_chr2-1_0659_M9_misf → PAS_chr2-1_0659_M9_misf2  (endoplasmic reticulum)

11944. PAS chr2-1 0659 M9 cycle accumulation sec acc kar2p complex (PAS_chr2-1_0659_cycle_accumulation_sec_acc_Kar2p_complex)
   140 ATP + 140 H2O + PAS_chr2-1_0659_M9_misf2 → 140 ADP + 140 Phosphate + 140 H+ + PAS_chr2-1_0659_M9_misfolding_acc  (endoplasmic reticulum)

11945. PAS_chr2-1_0660 folding into c (PAS_chr2-1_0660_folding_c)
   PAS_chr2-1_0660_peptide → PAS_chr2-1_0660_folding  (cytoplasm)

11946. PAS_chr2-1_0660 Misfolding (PAS_chr2-1_0660_misfold_c)
   PAS_chr2-1_0660_folding → PAS_chr2-1_0660_misfolding  (cytoplasm)

11947. PAS_chr2-1_0660 Misfolding (PAS_chr2-1_0660_degradation_misfolding_c)
   PAS_chr2-1_0660_misfolding → PAS_chr2-1_0660_subunit  (cytoplasm)

11948. r_PAS_chr2-1_0660_subunit_degradation
   747 H2O + 747 ATP + PAS_chr2-1_0660_subunit → 747 H+ + 747 Phosphate + 17 L-Glutamine + 38 L-Glutamate + 747 ADP + 6 L-Methionine + 48 L-Serine + 56 L-Alanine + 34 L-Aspartate + 35 Glycine + 26 L-Asparagine + 25 L-Arginine + 5 L-Tryptophan + 23 L-Phenylalanine + 45 L-Lysine + 18 L-Tyrosine + 28 L-Threonine + 3 L-Cysteine + 54 L-Leucine + 13 L-Histidine + 41 L-Valine + 26 L-Proline + 35 L-Isoleucine  (cytoplasm)

11949. PAS_chr2-1_0661_Post_translation_PSTA_sec_RAC_complex
   PAS_chr2-1_0661_peptide → PAS_chr2-1_0661_translocate_1  (cytoplasm)

11950. PAS_chr2-1_0661_Post_translation_PSTA_sec_Ssa1_Ydj1_Snl1_complex
   H2O + ATP + PAS_chr2-1_0661_translocate_1 → H+ + Phosphate + ADP + PAS_chr2-1_0661_translocate_2  (cytoplasm)

11951. PAS_chr2-1_0661_Post_translation_PSTA_sec_SEC61SEC63C_complex
   PAS_chr2-1_0661_translocate_2 → PAS_chr2-1_0661_translocate_3  (cytoplasm)

11952. PAS_chr2-1_0667 folding into c (PAS_chr2-1_0667_folding_c)
   PAS_chr2-1_0667_peptide → PAS_chr2-1_0667_folding  (cytoplasm)

11953. PAS_chr2-1_0667 Misfolding (PAS_chr2-1_0667_misfold_c)
   PAS_chr2-1_0667_folding → PAS_chr2-1_0667_misfolding  (cytoplasm)

11954. PAS_chr2-1_0667 Misfolding (PAS_chr2-1_0667_degradation_misfolding_c)
   PAS_chr2-1_0667_misfolding → PAS_chr2-1_0667_subunit  (cytoplasm)

11955. r_PAS_chr2-1_0667_subunit_degradation
   881 H2O + 881 ATP + PAS_chr2-1_0667_subunit → 881 H+ + 881 Phosphate + 22 L-Glutamine + 46 L-Glutamate + 881 ADP + 10 L-Methionine + 54 L-Serine + 34 L-Alanine + 50 L-Aspartate + 42 Glycine + 32 L-Asparagine + 39 L-Arginine + 13 L-Tryptophan + 31 L-Phenylalanine + 33 L-Lysine + 31 L-Tyrosine + 39 L-Threonine + 11 L-Cysteine + 73 L-Leucine + 17 L-Histidine + 39 L-Valine + 26 L-Proline + 37 L-Isoleucine  (cytoplasm)

11956. PAS_chr2-1_0679 folding into c (PAS_chr2-1_0679_folding_c)
   PAS_chr2-1_0679_peptide → PAS_chr2-1_0679_folding  (cytoplasm)

11957. PAS_chr2-1_0679 Misfolding (PAS_chr2-1_0679_misfold_c)
   PAS_chr2-1_0679_folding → PAS_chr2-1_0679_misfolding  (cytoplasm)

11958. PAS_chr2-1_0679 Misfolding (PAS_chr2-1_0679_degradation_misfolding_c)
   PAS_chr2-1_0679_misfolding → PAS_chr2-1_0679_subunit  (cytoplasm)

11959. r_PAS_chr2-1_0679_subunit_degradation
   916 H2O + 916 ATP + PAS_chr2-1_0679_subunit → 916 H+ + 916 Phosphate + 29 L-Glutamine + 42 L-Glutamate + 916 ADP + 12 L-Methionine + 46 L-Serine + 72 L-Alanine + 40 L-Aspartate + 66 Glycine + 24 L-Asparagine + 29 L-Arginine + 5 L-Tryptophan + 28 L-Phenylalanine + 39 L-Lysine + 21 L-Tyrosine + 46 L-Threonine + 8 L-Cysteine + 53 L-Leucine + 15 L-Histidine + 51 L-Valine + 32 L-Proline + 48 L-Isoleucine  (cytoplasm)

11960. PAS_chr2-1_0681 folding into c (PAS_chr2-1_0681_folding_c)
   PAS_chr2-1_0681_peptide → PAS_chr2-1_0681_folding  (cytoplasm)

11961. PAS_chr2-1_0681 Misfolding (PAS_chr2-1_0681_misfold_c)
   PAS_chr2-1_0681_folding → PAS_chr2-1_0681_misfolding  (cytoplasm)

11962. PAS_chr2-1_0681 Misfolding (PAS_chr2-1_0681_degradation_misfolding_c)
   PAS_chr2-1_0681_misfolding → PAS_chr2-1_0681_subunit  (cytoplasm)

11963. r_PAS_chr2-1_0681_subunit_degradation
   266 H2O + 266 ATP + PAS_chr2-1_0681_subunit → 266 H+ + 266 Phosphate + 9 L-Glutamine + 17 L-Glutamate + 266 ADP + 5 L-Methionine + 8 L-Serine + 15 L-Alanine + 16 L-Aspartate + 16 Glycine + 7 L-Asparagine + 9 L-Arginine + 3 L-Tryptophan + 9 L-Phenylalanine + 17 L-Lysine + 7 L-Tyrosine + 6 L-Threonine + L-Cysteine + 15 L-Leucine + 6 L-Histidine + 12 L-Valine + 7 L-Proline + 21 L-Isoleucine  (cytoplasm)

11964. PAS_chr2-1_0684 folding into c (PAS_chr2-1_0684_folding_c)
   PAS_chr2-1_0684_peptide → PAS_chr2-1_0684_folding  (cytoplasm)

11965. PAS_chr2-1_0684 Misfolding (PAS_chr2-1_0684_misfold_c)
   PAS_chr2-1_0684_folding → PAS_chr2-1_0684_misfolding  (cytoplasm)

11966. PAS_chr2-1_0684 Misfolding (PAS_chr2-1_0684_degradation_misfolding_c)
   PAS_chr2-1_0684_misfolding → PAS_chr2-1_0684_subunit  (cytoplasm)

11967. r_PAS_chr2-1_0684_subunit_degradation
   507 H2O + 507 ATP + PAS_chr2-1_0684_subunit → 507 H+ + 507 Phosphate + 15 L-Glutamine + 27 L-Glutamate + 507 ADP + 6 L-Methionine + 28 L-Serine + 17 L-Alanine + 20 L-Aspartate + 23 Glycine + 27 L-Asparagine + 17 L-Arginine + L-Tryptophan + 11 L-Phenylalanine + 22 L-Lysine + 12 L-Tyrosine + 24 L-Threonine + 11 L-Cysteine + 50 L-Leucine + 2 L-Histidine + 22 L-Valine + 21 L-Proline + 35 L-Isoleucine  (cytoplasm)

11968. PAS_chr2-1_0687_Post_translation_PSTA_sec_RAC_complex
   PAS_chr2-1_0687_peptide → PAS_chr2-1_0687_translocate_1  (cytoplasm)

11969. PAS_chr2-1_0687_Post_translation_PSTA_sec_Ssa1_Ydj1_Snl1_complex
   H2O + ATP + PAS_chr2-1_0687_translocate_1 → H+ + Phosphate + ADP + PAS_chr2-1_0687_translocate_2  (cytoplasm)

11970. PAS_chr2-1_0687_Post_translation_PSTA_sec_SEC61SEC63C_complex
   PAS_chr2-1_0687_translocate_2 → PAS_chr2-1_0687_translocate_3  (cytoplasm)

11971. PAS_chr2-1_0687_ERNG_NG_OSTC_complex ER N-glycosylation (PAS_chr2-1_0687_ERNG_NG_sec_OSTC_complex)
   (Glc)3(GlcNAc)2(Man)9(PP-Dol)1 + PAS_chr2-1_0687 → Dolichyl phosphate + PAS_chr2-1_0687_G3M9  (endoplasmic reticulum)

11972. PAS_chr2-1_0687_ERNG_FLI_NG_Cwh41p_complex ER Glycan trimming I (PAS_chr2-1_0687_ERNG_FLI_NG_sec_Cwh41p_complex)
   H2O + PAS_chr2-1_0687_G3M9 → D-Glucose + PAS_chr2-1_0687_G2M9  (endoplasmic reticulum)

11973. PAS_chr2-1_0687_ERNG_FLII_NG_Rot2p_complex ER Glycan trimming II (PAS_chr2-1_0687_ERNG_FLII_NG_sec_Rot2p_complex)
   H2O + PAS_chr2-1_0687_G2M9 → D-Glucose + PAS_chr2-1_0687_G1M9  (endoplasmic reticulum)

11974. PAS_chr2-1_0687_ERNG_FLIII_NG_Rot2p_complex ER Glycan trimming III (PAS_chr2-1_0687_ERNG_FLIII_NG_sec_Rot2p_complex)
   H2O + PAS_chr2-1_0687_G1M9 → D-Glucose + PAS_chr2-1_0687_M9  (endoplasmic reticulum)

11975. PAS_chr2-1_0687_ERNG_FLIV_NG_Mns1p_complex ER demanosylation I (PAS_chr2-1_0687_ERNG_FLIV_NG_sec_Mns1p_complex)
   H2O + PAS_chr2-1_0687_M9 → D-Mannose + PAS_chr2-1_0687_M8  (endoplasmic reticulum)

11976. PAS_chr2-1_0687_M8_COPII_TransM_ERGL1B_sec_Sec12p_Sar1p_Sec23p_Sec24p_Bet1p_Bos1p_complex Pre budding complex forming for soluble proteins (PAS_chr2-1_0687_COPII_TransM_ERGL1B_sec_Sec12p_Sar1p_Sec23p_Sec24p_Bet1p_Bos1p_complex)
   H2O + GTP + PAS_chr2-1_0687_M8 → Phosphate + H+ + GDP + PAS_chr2-1_0687_M8_COP_coated  (endoplasmic reticulum)

11977. PAS_chr2-1_0687_M8_COPII_TransM_ERGL1B_sec_Sec12p_Sar1p_Shl23p_Lst1p_Bet1p_Bos1p_complex Pre budding complex forming for soluble proteins (PAS_chr2-1_0687_COPII_TransM_ERGL1B_sec_Sec12p_Sar1p_Shl23p_Lst1p_Bet1p_Bos1p_complex)
   H2O + GTP + PAS_chr2-1_0687_M8 → Phosphate + H+ + GDP + PAS_chr2-1_0687_M8_COP_coated  (endoplasmic reticulum)

11978. PAS chr2-1 0687 M9 ERAD misfold sec Kar2p complex (PAS_chr2-1_0687_misfold_ERAD_sec_Kar2p_complex)
   4 ATP + 4 H2O + PAS_chr2-1_0687_M9 → 4 ADP + 4 Phosphate + 4 H+ + PAS_chr2-1_0687_M9_misf  (endoplasmic reticulum)

11979. PAS chr2-1 0687 M9 ERAD2B (PAS_chr2-1_0687_ERAD2B)
   PAS_chr2-1_0687_M9_misf → PAS_chr2-1_0687_M9_misf_G1  (endoplasmic reticulum)

11980. PAS_chr2-1_0687_M9_ER demanosylation_s_ERAD3A_sec_Mns1p_complex (PAS_chr2-1_0687_ERAD3A_sec_Mns1p_complex)
   H2O + PAS_chr2-1_0687_M9_misf_G1 → D-Mannose + PAS_chr2-1_0687_M9_misf_G2  (endoplasmic reticulum)

11981. PAS_chr2-1_0687_M9_ERNG_FL_NG_Htm1p_Pdi1P complex ER demanosylation (PAS_chr2-1_0687_ERAD4A_sec_Mnl1p_Pdi1p_complex)
   H2O + PAS_chr2-1_0687_M9_misf_G2 → D-Mannose + PAS_chr2-1_0687_M9_misf_G3  (endoplasmic reticulum)

11982. PAS chr2-1 0687 M9 GPImisfoldII (PAS_chr2-1_0687_ERAD5B)
   PAS_chr2-1_0687_M9_misf_G3 → PAS_chr2-1_0687_M9_misf_G4  (endoplasmic reticulum)

11983. PAS_chr2-1_0687_M9_Survaliancecplx formation of misfoled protein_Yos9p_Hrd3p_Hrd1p_Usa1p_Der1p (PAS_chr2-1_0687_ERADL_sec_Ubc6p_Ubc7p_Yos9p_Hrd1p_Hrd3p_Der1p_Usa1p_complex)
   PAS_chr2-1_0687_M9_misf_G4 → PAS_chr2-1_0687_M9_misf_G5  (endoplasmic reticulum)

11984. PAS chr2-1 0687 M9 cycle accumulation (PAS_chr2-1_0687_cycle_accumulation)
   PAS_chr2-1_0687_M9_misf → PAS_chr2-1_0687_M9_misf2  (endoplasmic reticulum)

11985. PAS chr2-1 0687 M9 cycle accumulation sec acc kar2p complex (PAS_chr2-1_0687_cycle_accumulation_sec_acc_Kar2p_complex)
   40 ATP + 40 H2O + PAS_chr2-1_0687_M9_misf2 → 40 ADP + 40 Phosphate + 40 H+ + PAS_chr2-1_0687_M9_misfolding_acc  (endoplasmic reticulum)

11986. PAS_chr2-1_0692_Post_translation_PSTA_sec_RAC_complex
   PAS_chr2-1_0692_peptide → PAS_chr2-1_0692_translocate_1  (cytoplasm)

11987. PAS_chr2-1_0692_Post_translation_PSTA_sec_Ssa1_Ydj1_Snl1_complex
   H2O + ATP + PAS_chr2-1_0692_translocate_1 → H+ + Phosphate + ADP + PAS_chr2-1_0692_translocate_2  (cytoplasm)

11988. PAS_chr2-1_0692_Post_translation_PSTA_sec_SEC61SEC63C_complex
   PAS_chr2-1_0692_translocate_2 → PAS_chr2-1_0692_translocate_3  (cytoplasm)

11989. PAS_chr2-1_0692_ERNG_NG_OSTC_complex ER N-glycosylation (PAS_chr2-1_0692_ERNG_NG_sec_OSTC_complex)
   (Glc)3(GlcNAc)2(Man)9(PP-Dol)1 + PAS_chr2-1_0692 → Dolichyl phosphate + PAS_chr2-1_0692_G3M9  (endoplasmic reticulum)

11990. PAS_chr2-1_0692_ERNG_FLI_NG_Cwh41p_complex ER Glycan trimming I (PAS_chr2-1_0692_ERNG_FLI_NG_sec_Cwh41p_complex)
   H2O + PAS_chr2-1_0692_G3M9 → D-Glucose + PAS_chr2-1_0692_G2M9  (endoplasmic reticulum)

11991. PAS_chr2-1_0692_ERNG_FLII_NG_Rot2p_complex ER Glycan trimming II (PAS_chr2-1_0692_ERNG_FLII_NG_sec_Rot2p_complex)
   H2O + PAS_chr2-1_0692_G2M9 → D-Glucose + PAS_chr2-1_0692_G1M9  (endoplasmic reticulum)

11992. PAS_chr2-1_0692_ERNG_FLIII_NG_Rot2p_complex ER Glycan trimming III (PAS_chr2-1_0692_ERNG_FLIII_NG_sec_Rot2p_complex)
   H2O + PAS_chr2-1_0692_G1M9 → D-Glucose + PAS_chr2-1_0692_M9  (endoplasmic reticulum)

11993. PAS_chr2-1_0692_ERNG_FLIV_NG_Mns1p_complex ER demanosylation I (PAS_chr2-1_0692_ERNG_FLIV_NG_sec_Mns1p_complex)
   H2O + PAS_chr2-1_0692_M9 → D-Mannose + PAS_chr2-1_0692_M8  (endoplasmic reticulum)

11994. PAS_chr2-1_0692_M8_COPII_TransM_ERGL1B_sec_Sec12p_Sar1p_Sec23p_Sec24p_Bet1p_Bos1p_complex Pre budding complex forming for soluble proteins (PAS_chr2-1_0692_COPII_TransM_ERGL1B_sec_Sec12p_Sar1p_Sec23p_Sec24p_Bet1p_Bos1p_complex)
   H2O + GTP + PAS_chr2-1_0692_M8 → Phosphate + H+ + GDP + PAS_chr2-1_0692_M8_COP_coated  (endoplasmic reticulum)

11995. PAS_chr2-1_0692_M8_COPII_TransM_ERGL1B_sec_Sec12p_Sar1p_Shl23p_Lst1p_Bet1p_Bos1p_complex Pre budding complex forming for soluble proteins (PAS_chr2-1_0692_COPII_TransM_ERGL1B_sec_Sec12p_Sar1p_Shl23p_Lst1p_Bet1p_Bos1p_complex)
   H2O + GTP + PAS_chr2-1_0692_M8 → Phosphate + H+ + GDP + PAS_chr2-1_0692_M8_COP_coated  (endoplasmic reticulum)

11996. PAS chr2-1 0692 M9 ERAD misfold sec Kar2p complex (PAS_chr2-1_0692_misfold_ERAD_sec_Kar2p_complex)
   8 ATP + 8 H2O + PAS_chr2-1_0692_M9 → 8 ADP + 8 Phosphate + 8 H+ + PAS_chr2-1_0692_M9_misf  (endoplasmic reticulum)

11997. PAS chr2-1 0692 M9 ERAD2B (PAS_chr2-1_0692_ERAD2B)
   PAS_chr2-1_0692_M9_misf → PAS_chr2-1_0692_M9_misf_G1  (endoplasmic reticulum)

11998. PAS_chr2-1_0692_M9_ER demanosylation_s_ERAD3A_sec_Mns1p_complex (PAS_chr2-1_0692_ERAD3A_sec_Mns1p_complex)
   H2O + PAS_chr2-1_0692_M9_misf_G1 → D-Mannose + PAS_chr2-1_0692_M9_misf_G2  (endoplasmic reticulum)

11999. PAS_chr2-1_0692_M9_ERNG_FL_NG_Htm1p_Pdi1P complex ER demanosylation (PAS_chr2-1_0692_ERAD4A_sec_Mnl1p_Pdi1p_complex)
   H2O + PAS_chr2-1_0692_M9_misf_G2 → D-Mannose + PAS_chr2-1_0692_M9_misf_G3  (endoplasmic reticulum)

12000. PAS chr2-1 0692 M9 GPImisfoldII (PAS_chr2-1_0692_ERAD5B)
   PAS_chr2-1_0692_M9_misf_G3 → PAS_chr2-1_0692_M9_misf_G4  (endoplasmic reticulum)

12001. PAS chr2-1 0692 M9 sec Ubc6p Ubc7p Hrd1p Hrd3p Der1p complex (PAS_chr2-1_0692_ERADM_sec_Ubc6p_Ubc7p_Hrd1p_Hrd3p_Der1p_complex)
   PAS_chr2-1_0692_M9_misf_G4 → PAS_chr2-1_0692_M9_misf_G5  (endoplasmic reticulum)

12002. PAS chr2-1 0692 M9 ERADM2 sec Ubc6p Ubc7p Doa10p complex (PAS_chr2-1_0692_ERADM2_sec_Ubc6p_Ubc7p_Doa10p_complex)
   PAS_chr2-1_0692_M9_misf_G4 → PAS_chr2-1_0692_M9_misf_G5  (endoplasmic reticulum)

12003. PAS chr2-1 0692 M9 cycle accumulation (PAS_chr2-1_0692_cycle_accumulation)
   PAS_chr2-1_0692_M9_misf → PAS_chr2-1_0692_M9_misf2  (endoplasmic reticulum)

12004. PAS chr2-1 0692 M9 cycle accumulation sec acc kar2p complex (PAS_chr2-1_0692_cycle_accumulation_sec_acc_Kar2p_complex)
   80 ATP + 80 H2O + PAS_chr2-1_0692_M9_misf2 → 80 ADP + 80 Phosphate + 80 H+ + PAS_chr2-1_0692_M9_misfolding_acc  (endoplasmic reticulum)

12005. PAS_chr2-1_0695_Post_translation_PSTA_sec_RAC_complex
   PAS_chr2-1_0695_peptide → PAS_chr2-1_0695_translocate_1  (cytoplasm)

12006. PAS_chr2-1_0695_Post_translation_PSTA_sec_Ssa1_Ydj1_Snl1_complex
   H2O + ATP + PAS_chr2-1_0695_translocate_1 → H+ + Phosphate + ADP + PAS_chr2-1_0695_translocate_2  (cytoplasm)

12007. PAS_chr2-1_0695_Post_translation_PSTA_sec_SEC61SEC63C_complex
   PAS_chr2-1_0695_translocate_2 → PAS_chr2-1_0695_translocate_3  (cytoplasm)

12008. PAS_chr2-1_0695_ERNG_NG_OSTC_complex ER N-glycosylation (PAS_chr2-1_0695_ERNG_NG_sec_OSTC_complex)
   2 (Glc)3(GlcNAc)2(Man)9(PP-Dol)1 + PAS_chr2-1_0695 → 2 Dolichyl phosphate + PAS_chr2-1_0695_G3M9  (endoplasmic reticulum)

12009. PAS_chr2-1_0695_ERNG_FLI_NG_Cwh41p_complex ER Glycan trimming I (PAS_chr2-1_0695_ERNG_FLI_NG_sec_Cwh41p_complex)
   2 H2O + PAS_chr2-1_0695_G3M9 → 2 D-Glucose + PAS_chr2-1_0695_G2M9  (endoplasmic reticulum)

12010. PAS_chr2-1_0695_ERNG_FLII_NG_Rot2p_complex ER Glycan trimming II (PAS_chr2-1_0695_ERNG_FLII_NG_sec_Rot2p_complex)
   2 H2O + PAS_chr2-1_0695_G2M9 → 2 D-Glucose + PAS_chr2-1_0695_G1M9  (endoplasmic reticulum)

12011. PAS_chr2-1_0695_ERNG_FLIII_NG_Rot2p_complex ER Glycan trimming III (PAS_chr2-1_0695_ERNG_FLIII_NG_sec_Rot2p_complex)
   2 H2O + PAS_chr2-1_0695_G1M9 → 2 D-Glucose + PAS_chr2-1_0695_M9  (endoplasmic reticulum)

12012. PAS_chr2-1_0695_ERNG_FLIV_NG_Mns1p_complex ER demanosylation I (PAS_chr2-1_0695_ERNG_FLIV_NG_sec_Mns1p_complex)
   2 H2O + PAS_chr2-1_0695_M9 → 2 D-Mannose + PAS_chr2-1_0695_M8  (endoplasmic reticulum)

12013. PAS_chr2-1_0695_M8_COPII_TransM_ERGL1B_sec_Sec12p_Sar1p_Sec23p_Sec24p_Bet1p_Bos1p_complex Pre budding complex forming for soluble proteins (PAS_chr2-1_0695_COPII_TransM_ERGL1B_sec_Sec12p_Sar1p_Sec23p_Sec24p_Bet1p_Bos1p_complex)
   H2O + GTP + PAS_chr2-1_0695_M8 → Phosphate + H+ + GDP + PAS_chr2-1_0695_M8_COP_coated  (endoplasmic reticulum)

12014. PAS_chr2-1_0695_M8_COPII_TransM_ERGL1B_sec_Sec12p_Sar1p_Shl23p_Lst1p_Bet1p_Bos1p_complex Pre budding complex forming for soluble proteins (PAS_chr2-1_0695_COPII_TransM_ERGL1B_sec_Sec12p_Sar1p_Shl23p_Lst1p_Bet1p_Bos1p_complex)
   H2O + GTP + PAS_chr2-1_0695_M8 → Phosphate + H+ + GDP + PAS_chr2-1_0695_M8_COP_coated  (endoplasmic reticulum)

12015. PAS chr2-1 0695 M9 ERAD misfold sec Kar2p complex (PAS_chr2-1_0695_misfold_ERAD_sec_Kar2p_complex)
   6 ATP + 6 H2O + PAS_chr2-1_0695_M9 → 6 ADP + 6 Phosphate + 6 H+ + PAS_chr2-1_0695_M9_misf  (endoplasmic reticulum)

12016. PAS chr2-1 0695 M9 ERAD2B (PAS_chr2-1_0695_ERAD2B)
   PAS_chr2-1_0695_M9_misf → PAS_chr2-1_0695_M9_misf_G1  (endoplasmic reticulum)

12017. PAS_chr2-1_0695_M9_ER demanosylation_s_ERAD3A_sec_Mns1p_complex (PAS_chr2-1_0695_ERAD3A_sec_Mns1p_complex)
   2 H2O + PAS_chr2-1_0695_M9_misf_G1 → 2 D-Mannose + PAS_chr2-1_0695_M9_misf_G2  (endoplasmic reticulum)

12018. PAS_chr2-1_0695_M9_ERNG_FL_NG_Htm1p_Pdi1P complex ER demanosylation (PAS_chr2-1_0695_ERAD4A_sec_Mnl1p_Pdi1p_complex)
   2 H2O + PAS_chr2-1_0695_M9_misf_G2 → 2 D-Mannose + PAS_chr2-1_0695_M9_misf_G3  (endoplasmic reticulum)

12019. PAS chr2-1 0695 M9 GPImisfoldII (PAS_chr2-1_0695_ERAD5B)
   PAS_chr2-1_0695_M9_misf_G3 → PAS_chr2-1_0695_M9_misf_G4  (endoplasmic reticulum)

12020. PAS chr2-1 0695 M9 sec Ubc6p Ubc7p Hrd1p Hrd3p Der1p complex (PAS_chr2-1_0695_ERADM_sec_Ubc6p_Ubc7p_Hrd1p_Hrd3p_Der1p_complex)
   PAS_chr2-1_0695_M9_misf_G4 → PAS_chr2-1_0695_M9_misf_G5  (endoplasmic reticulum)

12021. PAS chr2-1 0695 M9 ERADM2 sec Ubc6p Ubc7p Doa10p complex (PAS_chr2-1_0695_ERADM2_sec_Ubc6p_Ubc7p_Doa10p_complex)
   PAS_chr2-1_0695_M9_misf_G4 → PAS_chr2-1_0695_M9_misf_G5  (endoplasmic reticulum)

12022. PAS chr2-1 0695 M9 cycle accumulation (PAS_chr2-1_0695_cycle_accumulation)
   PAS_chr2-1_0695_M9_misf → PAS_chr2-1_0695_M9_misf2  (endoplasmic reticulum)

12023. PAS chr2-1 0695 M9 cycle accumulation sec acc kar2p complex (PAS_chr2-1_0695_cycle_accumulation_sec_acc_Kar2p_complex)
   60 ATP + 60 H2O + PAS_chr2-1_0695_M9_misf2 → 60 ADP + 60 Phosphate + 60 H+ + PAS_chr2-1_0695_M9_misfolding_acc  (endoplasmic reticulum)

12024. PAS_chr2-1_0710 folding into c (PAS_chr2-1_0710_folding_c)
   PAS_chr2-1_0710_peptide → PAS_chr2-1_0710_folding  (cytoplasm)

12025. PAS_chr2-1_0710 Misfolding (PAS_chr2-1_0710_misfold_c)
   PAS_chr2-1_0710_folding → PAS_chr2-1_0710_misfolding  (cytoplasm)

12026. PAS_chr2-1_0710 Misfolding (PAS_chr2-1_0710_degradation_misfolding_c)
   PAS_chr2-1_0710_misfolding → PAS_chr2-1_0710_subunit  (cytoplasm)